m9-EX_glyc_e:5.0-deletion_Ar1_Ar2Context_Model (extrevaro/e-merlin): Transport, Outer Membrane Porin (part 1 of 2)
Organism: Escherichia coli str. K-12 substr. MG1655
270 reactions and 7 genes.
The model file names no subsystems; reactions are grouped by the subsystem or pathway that their identifiers have in BiGG, VMH, KEGG or MetaCyc, so a group may be only a fragment of its pathway.

1. (R)-Propane-1,2-diol transport via diffusion (extracellular to periplasm) (12PPDRtex)
   (R)-Propane-1,2-diol [extracellular space] <=> (R)-Propane-1,2-diol [periplasm]
   Genes: phoE or ompF or ompN or ompC

2. (S)-Propane-1,2-diol transport via diffusion (extracellular to periplasm) (12PPDStex)
   (S)-Propane-1,2-diol [extracellular space] <=> (S)-Propane-1,2-diol [periplasm]
   Genes: phoE or ompF or ompN or ompC

3. 23cAMP transport via diffusion (extracellular to periplasm) (23CAMPtex)
   2',3'-Cyclic AMP [extracellular space] <=> 2',3'-Cyclic AMP [periplasm]
   Genes: phoE or ompF or ompN or ompC

4. 23cCMP transport via diffusion (extracellular to periplasm) (23CCMPtex)
   2',3'-Cyclic CMP [extracellular space] <=> 2',3'-Cyclic CMP [periplasm]
   Genes: phoE or ompF or ompN or ompC

5. 23cGMP transport via diffusion (extracellular to periplasm) (23CGMPtex)
   2',3'-Cyclic GMP [extracellular space] <=> 2',3'-Cyclic GMP [periplasm]
   Genes: phoE or ompF or ompN or ompC

6. 23cUMP transport via diffusion (extracellular to periplasm) (23CUMPtex)
   2',3'-Cyclic UMP [extracellular space] <=> 2',3'-Cyclic UMP [periplasm]
   Genes: phoE or ompF or ompN or ompC

7. 2,3-diaminopropionate transport via diffusion (23DAPPAtex)
   2,3-diaminopropionate [extracellular space] <=> 2,3-diaminopropionate [periplasm]
   Genes: phoE or ompF or ompN or ompC

8. Meso-2,6-Diaminoheptanedioate transport via diffusion (extracellular to periplasm) (26DAHtex)
   Meso-2,6-Diaminoheptanedioate [extracellular space] <=> Meso-2,6-Diaminoheptanedioate [periplasm]
   Genes: phoE or ompF or ompN or ompC

9. Dihydroxyphenylacetaldehyde transport via diffusion (extracellular to periplasm) (34dhpactex)
   3,4-Dihydroxyphenylacetaldehyde [extracellular space] <=> 3,4-Dihydroxyphenylacetaldehyde [periplasm]
   Genes: phoE or ompF or ompN or ompC

10. 3AMP transport via diffusion (extracellular to periplasm) (3AMPtex)
   3 AMP C10H12N5O7P [extracellular space] <=> 3 AMP C10H12N5O7P [periplasm]
   Genes: phoE or ompF or ompN or ompC

11. 3CMP transport via diffusion (extracellular to periplasm) (3CMPtex)
   3 CMP C9H12N3O8P [extracellular space] <=> 3 CMP C9H12N3O8P [periplasm]
   Genes: phoE or ompF or ompN or ompC

12. 3GMP transport via diffusion (extracellular to periplasm) (3GMPtex)
   Guanosine 3 phosphate C10H12N5O8P [extracellular space] <=> Guanosine 3 phosphate C10H12N5O8P [periplasm]
   Genes: phoE or ompF or ompN or ompC

13. 5-Methylthio-D-ribose transport via proton diffusion (extracellular to periplasm) (5MTRtex)
   5-Methylthio-D-ribose [extracellular space] <=> 5-Methylthio-D-ribose [periplasm]
   Genes: phoE or ompF or ompN or ompC

14. 4-aminobutyrate transport via diffusion (extracellular to periplasm) (ABUTtex)
   4-Aminobutanoate [extracellular space] <=> 4-Aminobutanoate [periplasm]
   Genes: phoE or ompF or ompN or ompC

15. 3-hydroxypropionate transport via diffusion (extracellular to periplasm) (3HPPtex)
   3-Hydroxypropanoate [extracellular space] <=> 3-Hydroxypropanoate [periplasm]
   Genes: phoE or ompF or ompN or ompC

16. Acetoacetate transport via diffusion (extracellular to periplasm) (ACACtex)
   Acetoacetate [extracellular space] <=> Acetoacetate [periplasm]
   Genes: phoE or ompF or ompN or ompC

17. Acetaldehyde transport via diffusion (extracellular to periplasm) (ACALDtex)
   Acetaldehyde [extracellular space] <=> Acetaldehyde [periplasm]
   Genes: phoE or ompF or ompN or ompC

18. N-acetyl-D-galactosamine 1-phosphate transport via diffusion (extracellular to periplasm) (ACGAL1Ptex)
   N-Acetyl-D-galactosamine 1-phosphate [extracellular space] <=> N-Acetyl-D-galactosamine 1-phosphate [periplasm]
   Genes: phoE or ompF or ompN or ompC

19. N-acetyl-D-galactosamine transport via diffusion (extracellular to periplasm) (ACGALtex)
   N-Acetyl-D-galactosamine [extracellular space] <=> N-Acetyl-D-galactosamine [periplasm]
   Genes: phoE or ompF or ompN or ompC

20. N-acetyl-D-glucosamine 1-phosphate transport via diffusion (extracellular to periplasm) (ACGAM1Ptex)
   N-Acetyl-D-glucosamine 1-phosphate [extracellular space] <=> N-Acetyl-D-glucosamine 1-phosphate [periplasm]
   Genes: phoE or ompF or ompN or ompC

21. N-Acetyl-D-glucosamine transport via diffusion (extracellular to periplasm) (ACGAtex)
   N-Acetyl-D-glucosamine [extracellular space] <=> N-Acetyl-D-glucosamine [periplasm]
   Genes: phoE or ompF or ompN or ompC

22. N-acetyl-D-mannosamine transport via diffusion (extracellular to periplasm) (ACMANAtex)
   N-Acetyl-D-mannosamine [extracellular space] <=> N-Acetyl-D-mannosamine [periplasm]
   Genes: phoE or ompF or ompN or ompC

23. N-acetylmuramate transport via diffusion (extracellular to periplasm) (ACMUMtex)
   N-Acetylmuramate [extracellular space] => N-Acetylmuramate [periplasm]
   Genes: phoE or ompF or ompN or ompC

24. LalaDgluMdap (tripeptide) transport via diffusion (extracellular to periplasm) (3PEPTtex)
   L-alanine-D-glutamate-meso-2,6-diaminoheptanedioate [extracellular space] <=> L-alanine-D-glutamate-meso-2,6-diaminoheptanedioate [periplasm]
   Genes: phoE or ompF or ompN or ompC

25. 3UMP transport via diffusion (extracellular to periplasm) (3UMPtex)
   3 UMP C9H11N2O9P [extracellular space] <=> 3 UMP C9H11N2O9P [periplasm]
   Genes: phoE or ompF or ompN or ompC

26. 4-hydroxyphenylacetaldehyde transport via diffusion (extracellular to periplasm) (4HOXPACDtex)
   4-Hydroxyphenylacetaldehyde [extracellular space] <=> 4-Hydroxyphenylacetaldehyde [periplasm]
   Genes: phoE or ompF or ompN or ompC

27. LalaDgluMdapDala (pentapeptide) transport via diffusion (extracellular to periplasm) (4PEPTtex)
   L-alanine-D-glutamate-meso-2,6-diaminoheptanedioate-D-alanine [extracellular space] <=> L-alanine-D-glutamate-meso-2,6-diaminoheptanedioate-D-alanine [periplasm]
   Genes: phoE or ompF or ompN or ompC

28. 5-Dehydro-D-gluconate transport via diffusion (extracellular to periplasm) (5DGLCNtex)
   5-Dehydro-D-gluconate [extracellular space] <=> 5-Dehydro-D-gluconate [periplasm]
   Genes: phoE or ompF or ompN or ompC

29. Agmatine transport via diffusion (extracellular to periplasm) (AGMtex)
   Agmatine [extracellular space] <=> Agmatine [periplasm]
   Genes: phoE or ompF or ompN or ompC

30. O-Acetyl-L-serine transport via diffusion (extracellular to periplasm) (ACSERtex)
   O-Acetyl-L-serine [extracellular space] <=> O-Acetyl-L-serine [periplasm]
   Genes: phoE or ompF or ompN or ompC

31. Acetate transport via diffusion (extracellular to periplasm) (ACtex)
   Acetate [extracellular space] <=> Acetate [periplasm]
   Genes: phoE or ompF or ompN or ompC

32. Alpha-ketoglutarate transport via diffusion (extracellular to periplasm) (AKGtex)
   2-Oxoglutarate [extracellular space] <=> 2-Oxoglutarate [periplasm]
   Genes: phoE or ompF or ompN or ompC

33. Adenine transport via diffusion (extracellular to periplasm) (ADEtex)
   Adenine [extracellular space] <=> Adenine [periplasm]
   Genes: phoE or ompF or ompN or ompC

34. D-alanyl-D-alanine (DalaDala) transport via diffusion (extracellular to periplasm) (ALAALAtex)
   D-Alanyl-D-alanine [extracellular space] <=> D-Alanyl-D-alanine [periplasm]
   Genes: phoE or ompF or ompN or ompC

35. L-alanine transport via diffusion (extracellular to periplasm) (ALAtex)
   L-Alanine [extracellular space] <=> L-Alanine [periplasm]
   Genes: phoE or ompF or ompN or ompC

36. Allantoin transport via diffusion (extracellular to periplasm) (ALLTNtex)
   Allantoin [extracellular space] <=> Allantoin [periplasm]
   Genes: phoE or ompF or ompN or ompC

37. Allose transport via diffusion (extracellular to periplasm) (ALLtex)
   D-Allose [extracellular space] <=> D-Allose [periplasm]
   Genes: phoE or ompF or ompN or ompC

38. L-ascorbate transport via diffusion (extracellular to periplasm) (ASCBtex)
   L-Ascorbate [extracellular space] <=> L-Ascorbate [periplasm]
   Genes: phoE or ompF or ompN or ompC

39. L-asparagine transport via diffusion (extracellular to periplasm) (ASNtex)
   L-Asparagine [extracellular space] <=> L-Asparagine [periplasm]
   Genes: phoE or ompF or ompN or ompC

40. Arsenite transport via diffusion (extracellular to periplasm) (ASO3tex)
   Arsenite [extracellular space] <=> Arsenite [periplasm]
   Genes: phoE or ompF or ompN or ompC

41. AMP transport via diffusion (extracellular to periplasm) (AMPtex)
   AMP C10H12N5O7P [extracellular space] <=> AMP C10H12N5O7P [periplasm]
   Genes: phoE or ompF or ompN or ompC

42. GlcNAc-anhMurNAc transport via diffusion (extracellular to periplasm) (ANHGMtex)
   N-Acetyl-D-glucosamine(anhydrous)N-Acetylmuramic acid [extracellular space] <=> N-Acetyl-D-glucosamine(anhydrous)N-Acetylmuramic acid [periplasm]
   Genes: phoE or ompF or ompN or ompC

43. L-aspartate transport via diffusion (extracellular to periplasm) (ASPtex)
   L-Aspartate [extracellular space] <=> L-Aspartate [periplasm]
   Genes: phoE or ompF or ompN or ompC

44. Cadmium (Cd+2) transport via diffusion (extracellular to periplasm) (CD2tex)
   Cadmium [extracellular space] <=> Cadmium [periplasm]
   Genes: phoE or ompF or ompN or ompC

45. Beta-alanine transport via diffusion (extracellular to periplasm) (BALAtex)
   Beta-Alanine [extracellular space] <=> Beta-Alanine [periplasm]
   Genes: phoE or ompF or ompN or ompC

46. Biotin transport via diffusion (extracellular to periplasm) (BTNtex)
   Biotin [extracellular space] <=> Biotin [periplasm]
   Genes: phoE or ompF or ompN or ompC

47. Butanesulfonate transport via diffusion (extracellular to periplasm) (BUTSO3tex)
   Butanesulfonate [extracellular space] <=> Butanesulfonate [periplasm]
   Genes: phoE or ompF or ompN or ompC

48. L-Cysteinylglycine transport via diffusion (extracellular to periplasm) (CGLYtex)
   Cys Gly C5H10N2O3S [extracellular space] <=> Cys Gly C5H10N2O3S [periplasm]
   Genes: phoE or ompF or ompN or ompC

49. Choline transport via diffusion (extracellular to periplasm) (CHLtex)
   Choline C5H14NO [extracellular space] <=> Choline C5H14NO [periplasm]
   Genes: phoE or ompF or ompN or ompC

50. Butyrate transport via diffusion (extracellular to periplasm) (BUTtex)
   Butyrate (n-C4:0) [extracellular space] <=> Butyrate (n-C4:0) [periplasm]
   Genes: phoE or ompF or ompN or ompC

51. Calcium (Ca+2) transport via diffusion (extracellular to periplasm) (CA2tex), EC 3.6.3.8
   Calcium [extracellular space] <=> Calcium [periplasm]
   Genes: phoE or ompF or ompN or ompC

52. Chitobiose transport via diffusion (extracellular to periplasm) (CHTBStex)
   N,N'-diacetylchitobiose [extracellular space] <=> N,N'-diacetylchitobiose [periplasm]
   Genes: phoE or ompF or ompN or ompC

53. Citrate transport via diffusion (extracellular to periplasm) (CITtex)
   Citrate [extracellular space] <=> Citrate [periplasm]
   Genes: phoE or ompF or ompN or ompC

54. Chloride (Cl-1) transport via diffusion (extracellular to periplasm) (CLtex)
   Chloride [extracellular space] <=> Chloride [periplasm]
   Genes: phoE or ompF or ompN or ompC

55. CMP transport via diffusion (extracellular to periplasm) (CMPtex)
   CMP C9H12N3O8P [extracellular space] <=> CMP C9H12N3O8P [periplasm]
   Genes: phoE or ompF or ompN or ompC

56. Chloramphenicol transport via diffusion (extracellular to periplasm) (CMtex)
   Chloramphenicol [extracellular space] <=> Chloramphenicol [periplasm]
   Genes: phoE or ompF or ompN or ompC

57. CO2 transport via diffusion (extracellular to periplasm) (CO2tex)
   CO2 [extracellular space] <=> CO2 [periplasm]
   Genes: phoE or ompF or ompN or ompC

58. Cobalt (Co+2) transport via diffusion (extracellular to periplasm) (COBALT2tex)
   Co2+ [extracellular space] <=> Co2+ [periplasm]
   Genes: phoE or ompF or ompN or ompC

59. Cyanide transport via diffusion (extracellular to periplasm) (CYANtex)
   Hydrogen cyanide [extracellular space] <=> Hydrogen cyanide [periplasm]
   Genes: phoE or ompF or ompN or ompC

60. Cyanate transport via diffusion (extracellular to periplasm) (CYNTtex)
   Cyanate [extracellular space] <=> Cyanate [periplasm]
   Genes: phoE or ompF or ompN or ompC

61. D-cysteine transport via diffusion (extracellular to periplasm) (CYSDtex)
   D-Cysteine [extracellular space] <=> D-Cysteine [periplasm]
   Genes: phoE or ompF or ompN or ompC

62. L-cysteine transport via diffusion (extracellular to periplasm) (CYStex)
   L-Cysteine [extracellular space] <=> L-Cysteine [periplasm]
   Genes: phoE or ompF or ompN or ompC

63. D-carnitine transport via diffusion (extracellular to periplasm) (CRNDtex)
   D-Carnitine [extracellular space] <=> D-Carnitine [periplasm]
   Genes: phoE or ompF or ompN or ompC

64. L-carnitine transport via diffusion (extracellular to periplasm) (CRNtex)
   L-Carnitine [extracellular space] <=> L-Carnitine [periplasm]
   Genes: phoE or ompF or ompN or ompC

65. Cytidine transport via diffusion (extracellular to periplasm) (CYTDtex)
   Cytidine [extracellular space] <=> Cytidine [periplasm]
   Genes: phoE or ompF or ompN or ompC

66. Cytosine transport via diffusion (extracellular to periplasm) (CSNtex)
   Cytosine [extracellular space] <=> Cytosine [periplasm]
   Genes: phoE or ompF or ompN or ompC

67. D-lactate transport via diffusion (extracellular to periplasm) (D_LACtex)
   D-Lactate [extracellular space] <=> D-Lactate [periplasm]
   Genes: phoE or ompF or ompN or ompC

68. Copper (Cu+2) transport via diffusion (extracellular to periplasm) (CU2tex)
   Copper [extracellular space] <=> Copper [periplasm]
   Genes: phoE or ompF or ompN or ompC

69. Copper (Cu+1) transport via diffusion (extracellular to periplasm) (CUtex)
   Cu+ [extracellular space] <=> Cu+ [periplasm]
   Genes: phoE or ompF or ompN or ompC

70. D-Alanine transport via diffusion (extracellular to periplasm) (DALAtex)
   D-Alanine [extracellular space] <=> D-Alanine [periplasm]
   Genes: phoE or ompF or ompN or ompC

71. DAMP transport via diffusion (extracellular to periplasm) (DAMPtex)
   DAMP C10H12N5O6P [extracellular space] <=> DAMP C10H12N5O6P [periplasm]
   Genes: phoE or ompF or ompN or ompC

72. 2-dehydro-3-deoxy-D-gluconate transport via diffusion (extracellular to periplasm) (DDGLCNtex)
   2-Dehydro-3-deoxy-D-gluconate [extracellular space] <=> 2-Dehydro-3-deoxy-D-gluconate [periplasm]
   Genes: phoE or ompF or ompN or ompC

73. 1,5-Diaminopentane transport via diffusion (extracellular to periplasm) (DAPtex)
   1,5-Diaminopentane [extracellular space] <=> 1,5-Diaminopentane [periplasm]
   Genes: phoE or ompF or ompN or ompC

74. DGMP transport via diffusion (extracellular to periplasm) (DGMPtex)
   DGMP C10H12N5O7P [extracellular space] <=> DGMP C10H12N5O7P [periplasm]
   Genes: phoE or ompF or ompN or ompC

75. Deoxyguanosine transport via diffusion (extracellular to periplasm) (DGSNtex)
   Deoxyguanosine [extracellular space] <=> Deoxyguanosine [periplasm]
   Genes: phoE or ompF or ompN or ompC

76. Arbutin transport via diffusion (extracellular to periplasm) (ARBTtex)
   Arbutin C12H16O7 [extracellular space] => Arbutin C12H16O7 [periplasm]
   Genes: phoE or ompF or ompN or ompC

77. Decanoate transport via diffusion (extracellular to periplasm) (DCAtex)
   Decanoate (n-C10:0) [extracellular space] <=> Decanoate (n-C10:0) [periplasm]
   Genes: phoE or ompF or ompN or ompC

78. Dihydroxyacetone transport via diffusion (extracellular to periplasm) (DHAtex)
   Dihydroxyacetone [extracellular space] <=> Dihydroxyacetone [periplasm]
   Genes: phoE or ompF or ompN or ompC

79. DCMP transport via diffusion (extracellular to periplasm) (DCMPtex)
   DCMP C9H12N3O7P [extracellular space] <=> DCMP C9H12N3O7P [periplasm]
   Genes: phoE or ompF or ompN or ompC

80. L-arabinose transport via diffusion (extracellular to periplasm) (ARBtex)
   L-Arabinose [extracellular space] <=> L-Arabinose [periplasm]
   Genes: phoE or ompF or ompN or ompC

81. Dopamine transport via diffusion (extracellular to periplasm) (DOPAtex)
   Dopamine [extracellular space] <=> Dopamine [periplasm]
   Genes: phoE or ompF or ompN or ompC

82. Doxorubicin transport via diffusion (extracellular to periplasm) (DOXRBCNtex)
   Doxorubicin [extracellular space] <=> Doxorubicin [periplasm]
   Genes: phoE or ompF or ompN or ompC

83. D-serine transport via diffusion (extracellular to periplasm) (DSERtex)
   D-Serine [extracellular space] <=> D-Serine [periplasm]
   Genes: phoE or ompF or ompN or ompC

84. DIMP transport via diffusion (extracellular to periplasm) (DIMPtex)
   DIMP C10H12N4O7P [extracellular space] <=> DIMP C10H12N4O7P [periplasm]
   Genes: phoE or ompF or ompN or ompC

85. Deoxyinosine transport via diffusion (extracellular to periplasm) (DINStex)
   Deoxyinosine [extracellular space] <=> Deoxyinosine [periplasm]
   Genes: phoE or ompF or ompN or ompC

86. DTMP transport via diffusion (extracellular to periplasm) (DTMPtex)
   DTMP C10H13N2O8P [extracellular space] <=> DTMP C10H13N2O8P [periplasm]
   Genes: phoE or ompF or ompN or ompC

87. DUMP transport via diffusion (extracellular to periplasm) (DUMPtex)
   DUMP C9H11N2O8P [extracellular space] <=> DUMP C9H11N2O8P [periplasm]
   Genes: phoE or ompF or ompN or ompC

88. L-arginine transport via diffusion (extracellular to periplasm) (ARGtex)
   L-Arginine [extracellular space] <=> L-Arginine [periplasm]
   Genes: phoE or ompF or ompN or ompC

89. Dimethyl sulfoxide transport via diffusion (extracellular to periplasm) (DMSOtex)
   Dimethyl sulfoxide [extracellular space] <=> Dimethyl sulfoxide [periplasm]
   Genes: phoE or ompF or ompN or ompC

90. Dimethyl sulfide transport via diffusion (extracellular to periplasm) (DMStex)
   Dimethyl sulfide [extracellular space] <=> Dimethyl sulfide [periplasm]
   Genes: phoE or ompF or ompN or ompC

91. Ethanolamine transport via diffusion (extracellular) (ETHAtex)
   Ethanolamine [extracellular space] <=> Ethanolamine [periplasm]
   Genes: phoE or ompF or ompN or ompC

92. Ethanesulfonate transport via diffusion (extracellular to periplasm) (ETHSO3tex)
   Ethanesulfonate [extracellular space] <=> Ethanesulfonate [periplasm]
   Genes: phoE or ompF or ompN or ompC

93. Ethanol transport via diffusion (extracellular to periplasm) (ETOHtex)
   Ethanol [extracellular space] <=> Ethanol [periplasm]
   Genes: phoE or ompF or ompN or ompC

94. Fructose 6-phosphate transport via diffusion (extracellular to periplasm) (F6Ptex)
   D-Fructose 6-phosphate [extracellular space] <=> D-Fructose 6-phosphate [periplasm]
   Genes: phoE or ompF or ompN or ompC

95. Formate transport via diffusion (extracellular to periplasm) (FORtex)
   Formate [extracellular space] <=> Formate [periplasm]
   Genes: phoE or ompF or ompN or ompC

96. Fructoselysine transporter via diffusion (extracellular) (FRULYStex)
   Fructoselysine [extracellular space] <=> Fructoselysine [periplasm]
   Genes: phoE or ompF or ompN or ompC

97. D-fructuronate transport via diffusion (extracellular) (FRUURtex)
   D-Fructuronate [extracellular space] <=> D-Fructuronate [periplasm]
   Genes: phoE or ompF or ompN or ompC

98. D-fructose transport via diffusion (extracellular to periplasm) (FRUtex)
   D-Fructose [extracellular space] <=> D-Fructose [periplasm]
   Genes: phoE or ompF or ompN or ompC

99. L-fucose transport via diffusion (extracellular to periplasm) (FUCtex)
   L-Fucose [extracellular space] <=> L-Fucose [periplasm]
   Genes: phoE or ompF or ompN or ompC

100. Fumarate transport via diffusion (extracellular to periplasm) (FUMtex)
   Fumarate [extracellular space] <=> Fumarate [periplasm]
   Genes: phoE or ompF or ompN or ompC

101. Fusidic acid transport via diffusion (extracellular to periplasm) (FUSAtex)
   Fusidic acid [extracellular space] <=> Fusidic acid [periplasm]
   Genes: phoE or ompF or ompN or ompC

102. D-glucose 1-phosphate transport via diffusion (G1Ptex)
   D-Glucose 1-phosphate [extracellular space] <=> D-Glucose 1-phosphate [periplasm]
   Genes: phoE or ompF or ompN or ompC

103. Formaldehyde transport via diffusion (extracellular to periplasm) (FALDtex)
   Formaldehyde [extracellular space] <=> Formaldehyde [periplasm]
   Genes: phoE or ompF or ompN or ompC

104. Glycero-3-phosphocholine transport via diffusion (extracellular to periplasm) (G3PCtex)
   Sn-Glycero-3-phosphocholine [extracellular space] <=> Sn-Glycero-3-phosphocholine [periplasm]
   Genes: phoE or ompF or ompN or ompC

105. Glycero-3-phosphoethanolamine transport via diffusion (extracellular to periplasm) (G3PEtex)
   Sn-Glycero-3-phosphoethanolamine [extracellular space] <=> Sn-Glycero-3-phosphoethanolamine [periplasm]
   Genes: phoE or ompF or ompN or ompC

106. Glycerophoglycerol transport via diffusion (extracellular to periplasm) (G3PGtex)
   Glycerophosphoglycerol [extracellular space] <=> Glycerophosphoglycerol [periplasm]
   Genes: phoE or ompF or ompN or ompC

107. Glycero-3-phospho-1-inositol transport via diffusion (extracellular to periplasm) (G3PItex)
   Sn-Glycero-3-phospho-1-inositol [extracellular space] <=> Sn-Glycero-3-phospho-1-inositol [periplasm]
   Genes: phoE or ompF or ompN or ompC

108. Glycerophosphserine transport via diffusion (extracellular to periplasm) (G3PStex)
   Glycerophosphoserine [extracellular space] <=> Glycerophosphoserine [periplasm]
   Genes: phoE or ompF or ompN or ompC

109. Iron (II) transport via diffusion (extracellular to periplasm) (FE2tex)
   Fe2+ [extracellular space] <=> Fe2+ [periplasm]
   Genes: phoE or ompF or ompN or ompC

110. Glucose 6-phosphate transport via diffusion (extracellular to periplasm) (G6Ptex)
   D-Glucose 6-phosphate [extracellular space] <=> D-Glucose 6-phosphate [periplasm]
   Genes: phoE or ompF or ompN or ompC

111. D-galactose 1-phosphate transport via diffusion (extracellular to periplasm) (GAL1Ptex)
   Alpha-D-Galactose 1-phosphate [extracellular space] <=> Alpha-D-Galactose 1-phosphate [periplasm]
   Genes: phoE or ompF or ompN or ompC

112. Beta D-galactose transport via diffusion (extracellular to periplasm) (GALBDtex)
   Beta D-Galactose [extracellular space] <=> Beta D-Galactose [periplasm]
   Genes: phoE or ompF or ompN or ompC

113. D-gluconate transport via diffusion (extracellular to periplasm) (GLCNtex)
   D-Gluconate [extracellular space] <=> D-Gluconate [periplasm]
   Genes: phoE or ompF or ompN or ompC

114. L-galactonate transport via diffusion (extracellular to periplasm) (GALCTNLtex)
   L-Galactonate [extracellular space] <=> L-Galactonate [periplasm]
   Genes: phoE or ompF or ompN or ompC

115. D-galactonate transport via diffusion (extracellular to periplasm) (GALCTNtex)
   D-Galactonate [extracellular space] <=> D-Galactonate [periplasm]
   Genes: phoE or ompF or ompN or ompC

116. D-galactarte transport via diffusion (extracellular to periplasm) (GALCTtex)
   D-Galactarate [extracellular space] <=> D-Galactarate [periplasm]
   Genes: phoE or ompF or ompN or ompC

117. D-glucarate transport via diffusion (extracellular to periplasm) (GLCRtex)
   D-Glucarate [extracellular space] <=> D-Glucarate [periplasm]
   Genes: phoE or ompF or ompN or ompC

118. D-glucuronate 1-phosphate transport via diffusion (extracellular to periplasm) (GLCUR1Ptex)
   D-Glucuronate 1-phosphate [extracellular space] <=> D-Glucuronate 1-phosphate [periplasm]
   Genes: phoE or ompF or ompN or ompC

119. Galactitol transport via diffusion (extracellular to periplasm) (GALTtex)
   Galactitol [extracellular space] <=> Galactitol [periplasm]
   Genes: phoE or ompF or ompN or ompC

120. D-glucuronat transport via diffusion (extracellular to periplasm) (GLCURtex)
   D-Glucuronate [extracellular space] <=> D-Glucuronate [periplasm]
   Genes: phoE or ompF or ompN or ompC

121. D-galacturonate transport via diffusion (extracellular to periplasm) (GALURtex)
   D-Galacturonate [extracellular space] <=> D-Galacturonate [periplasm]
   Genes: phoE or ompF or ompN or ompC

122. Glucose transport via diffusion (extracellular to periplasm) (GLCtex_copy1)
   D-Glucose [extracellular space] <=> D-Glucose [periplasm]
   Genes: phoE or ompF or ompN or ompC

123. L-glutamine transport via diffusion (extracellular to periplasm) (GLNtex)
   L-Glutamine [extracellular space] <=> L-Glutamine [periplasm]
   Genes: phoE or ompF or ompN or ompC

124. D-galactose transport via diffusion (extracellular to periplasm) (GALtex)
   D-Galactose [extracellular space] <=> D-Galactose [periplasm]
   Genes: phoE or ompF or ompN or ompC

125. D-glucosamine 6-phosphate transport via diffusion (extracellular to periplasm) (GAMAN6Ptex)
   D-Glucosamine 6-phosphate [extracellular space] <=> D-Glucosamine 6-phosphate [periplasm]
   Genes: phoE or ompF or ompN or ompC

126. D-glucosamine transport via diffusion (extracellular to periplasm) (GAMtex)
   D-Glucosamine [extracellular space] <=> D-Glucosamine [periplasm]
   Genes: phoE or ompF or ompN or ompC

127. Gamma-butyrobetaine transport via diffusion (extracellular to periplasm) (GBBTNtex)
   Gamma-butyrobetaine [extracellular space] <=> Gamma-butyrobetaine [periplasm]
   Genes: phoE or ompF or ompN or ompC

128. L-glutamate transport via diffusion (extracellular to periplasm) (GLUtex)
   L-Glutamate [extracellular space] <=> L-Glutamate [periplasm]
   Genes: phoE or ompF or ompN or ompC

129. Glyceraldehyde transport via diffusion (extracellular to periplasm) (GLYALDtex)
   D-Glyceraldehyde [extracellular space] <=> D-Glyceraldehyde [periplasm]
   Genes: phoE or ompF or ompN or ompC

130. GDP transport via diffusion (extracellular to periplasm) (GDPtex)
   GDP C10H12N5O11P2 [extracellular space] <=> GDP C10H12N5O11P2 [periplasm]
   Genes: phoE or ompF or ompN or ompC

131. Iron (III) transport via diffusion (extracellular to periplasm) (FE3tex)
   Iron (Fe3+) [extracellular space] <=> Iron (Fe3+) [periplasm]
   Genes: phoE or ompF or ompN or ompC

132. Glycine betaine transport via diffusion (extracellular to periplasm) (GLYBtex)
   Glycine betaine [extracellular space] <=> Glycine betaine [periplasm]
   Genes: phoE or ompF or ompN or ompC

133. Glycerol-2-phosphate transport via diffusion (extracellular to periplasm) (GLYC2Ptex)
   Glycerol 2-phosphate [extracellular space] <=> Glycerol 2-phosphate [periplasm]
   Genes: phoE or ompF or ompN or ompC